TCA cycle in an organism or community that the file does not name
Subsystem of SRR9206214.asm1 (Gibbons-Lab/2021_microbiome_course_data), a genome-scale metabolic model of an organism or community that the file does not name. It holds 5 reactions and 9 genes.
The model file names no subsystems; reactions are grouped by the subsystem or pathway that their identifiers have in BiGG, VMH, KEGG or MetaCyc, so a group may be only a fragment of its pathway.

1. FRD5, EC 1.3.99.1
   Fumarate + Menaquinol 6 -> Menaquinone 6 + Succinate  (cytosol)
   MetaNetX MNXR99640

2. 2-oxoglutarate synthase (rev) (OOR3r), EC 1.2.7.3
   2-Oxoglutarate + CoA + Oxidized ferredoxin -> H+ + CO2 + Reduced ferredoxin + Succinyl-CoA  (cytosol)
   Genes: k141_22_26 and k141_22_27
   MetaNetX MNXR102196

3. Pyruvate carboxylase (PC), EC 6.4.1.1
   ATP + Bicarbonate + Pyruvate -> ADP + H+ + Oxaloacetate + Phosphate  (cytosol)
   Genes: k141_29_27 or k141_63_68 or k141_87_19 or k141_87_20 or (k141_29_27 and k141_87_19)
   Rhea 20844, 20845; KEGG R00344; MetaNetX MNXR102391

4. Pyruvate dehydrogenase (dihydrolipoamide dehydrogenase) reversible (PDHcr), EC 1.8.1.4
   Dihydrolipoamide + NAD+ -> H+ + Lipoamide + NADH  (cytosol)
   Genes: k141_49_236 or k141_62_220 or k141_88_12
   Rhea 33059, 33060; KEGG R01698; MetaNetX MNXR100066

5. Oxoglutarate dehydrogenase (lipoamide) (AKGDa), EC 1.2.4.2
   2-Oxoglutarate + H+ + Lipoamide <-> CO2 + S Succinyldihydrolipoamide  (cytosol)
   MetaNetX MNXR95657

Genes: k141_22_26, k141_22_27, k141_29_27, k141_63_68, k141_87_19, k141_87_20, k141_49_236, k141_62_220, k141_88_12